Pathway: Tryptophan metabolism - Pseudoalteromonas sp. APM04
KEGG pathway psad00380
Organism: Pseudoalteromonas sp. APM04 (Prokaryotes > Bacteria > other Gammaproteobacteria > Pseudoalteromonas)
Projected from a reference pathway through KEGG orthologs, so not all of it need apply to this organism.
Only part of this genome's gene assignments is listed here.
Class: Metabolism > Amino acid metabolism

Reactions
2-Oxoadipate => Glutaryl-CoA. 2-Oxoadipate + CoA + NAD+ <=> Glutaryl-CoA + CO2 + NADH + H+ (R01933, EC 1.2.1.-). Catalysed by dihydrolipoyl dehydrogenase: lpdA (MTP24_13845).
